Pentose and glucuronate interconversions in an organism or community that the file does not name
Subsystem of A. balhimycina genome-scale model (Fxe/biomodels), a genome-scale metabolic model of an organism or community that the file does not name. It holds 12 reactions and 9 genes.

reaction | equation | compartment | EC | gene rule | PMID
102: 2-deoxy-D-gluconate 3-dehydrogenase | KDG + NAD <-> DHDOHEX + NADH | cytoplasm | 1.1.1.125 | Contig1871.orf2 | -
110: rhamnulokinase | ATP + LXYLULOSE -> ADP + LXYLULOSE1P | cytoplasm | 2.7.1.5 | Contig381.orf1 | -
111: UTP-glucose-1-phosphate uridylyltransferase | G1P + UTP <-> PPI + UDPG | cytoplasm | 2.7.7.9 | Contig2067.orf5 | -
103: UDP-glucose 6-dehydrogenase | 2 NAD + UDPG -> 2 NADH + UDPDGLUC | cytoplasm | 1.1.1.22 | Contig1418.orf4 | -
104: UDP-glucose 6-dehydrogenase | NAD + UDPG -> NADH + UDPDGLUC | cytoplasm | 1.1.1.22 | Contig1418.orf4 | -
105: UDP-glucose 6-dehydrogenase | 2 NAD + UDPG -> 2 NADH + UDPDGLUC | cytoplasm | 1.1.1.22 | Contig1998.orf6 | -
106: UDP-glucose 6-dehydrogenase | NAD + UDPG -> NADH + UDPDGLUC | cytoplasm | 1.1.1.22 | Contig1998.orf6 | -
107: UDP-glucose 6-dehydrogenase | 2 NAD + UDPG -> 2 NADH + UDPDGLUC | cytoplasm | 1.1.1.22 | Contig1607.orf3 | -
108: UDP-glucose 6-dehydrogenase | NAD + UDPG -> NADH + UDPDGLUC | cytoplasm | 1.1.1.22 | Contig1607.orf3 | -
112: pectate lyase | PECTATE -> GALACTURONATE | cytoplasm | 4.2.2.2 | Contig1423.orf4 | -
113: xylose isomerase | XYL <-> XUL | cytoplasm | 5.3.1.5 | Contig1277.orf1 | -
109: xylulokinase | ATP + XUL -> ADP + X5P | cytoplasm | 2.7.1.17 | Contig1830.orf4 | -

Genes: Contig1871.orf2, Contig1418.orf4, Contig1998.orf6, Contig1607.orf3, Contig1830.orf4, Contig381.orf1, Contig2067.orf5, Contig1423.orf4, Contig1277.orf1